A KEGG organism pathway
Organism: Chlamydia trachomatis D/SotonD1 (Prokaryotes > Bacteria > Chlamydiota > Chlamydia)
Projected from a reference pathway through KEGG orthologs, so not all of it need apply to this organism.
Only part of this genome's gene assignments is listed here.

## Reaction sequence 1 (genes listed for only part of it)
1) D-Glyceraldehyde 3-phosphate + Pyruvate <=> 1-Deoxy-D-xylulose 5-phosphate. Pyruvate + D-Glyceraldehyde 3-phosphate <=> 1-Deoxy-D-xylulose 5-phosphate + CO2 (R05636, EC 2.2.1.7). Catalysed by 1-deoxy-D-xylulose-5-phosphate synthase: SOTOND1_00349.
2) 1-Deoxy-D-xylulose 5-phosphate => 2-C-Methyl-D-erythritol 4-phosphate. 2-C-Methyl-D-erythritol 4-phosphate + NADP+ <=> 1-Deoxy-D-xylulose 5-phosphate + NADPH + H+ (R05688, EC 1.1.1.267). Catalysed by 1-deoxy-D-xylulose-5-phosphate reductoisomerase: SOTOND1_00075.
3) 2-C-Methyl-D-erythritol 4-phosphate => 4-(Cytidine 5'-diphospho)-2-C-methyl-D-erythritol. 2-C-Methyl-D-erythritol 4-phosphate + CTP <=> 4-(Cytidine 5'-diphospho)-2-C-methyl-D-erythritol + Diphosphate (R05633, EC 2.7.7.60). Catalysed by 2-C-methyl-D-erythritol 4-phosphate cytidylyltransferase: SOTOND1_00489.
4) 4-(Cytidine 5'-diphospho)-2-C-methyl-D-erythritol => 2-Phospho-4-(cytidine 5'-diphospho)-2-C-methyl-D-erythritol. 4-(Cytidine 5'-diphospho)-2-C-methyl-D-erythritol + ATP <=> 2-Phospho-4-(cytidine 5'-diphospho)-2-C-methyl-D-erythritol + ADP (R05634, EC 2.7.1.148). Catalysed by 4-diphosphocytidyl-2-C-methyl-D-erythritol kinase: SOTOND1_00859.
5) 2-Phospho-4-(cytidine 5'-diphospho)-2-C-methyl-D-erythritol => 2-C-Methyl-D-erythritol 2,4-cyclodiphosphate. 2-Phospho-4-(cytidine 5'-diphospho)-2-C-methyl-D-erythritol <=> 2-C-Methyl-D-erythritol 2,4-cyclodiphosphate + CMP (R05637, EC 4.6.1.12). Catalysed by 2-C-methyl-D-erythritol 2,4-cyclodiphosphate synthase: SOTOND1_00460.
6) 2-C-Methyl-D-erythritol 2,4-cyclodiphosphate => 1-Hydroxy-2-methyl-2-butenyl 4-diphosphate. 2-C-Methyl-D-erythritol 2,4-cyclodiphosphate + 2 Reduced ferredoxin <=> 1-Hydroxy-2-methyl-2-butenyl 4-diphosphate + H2O + 2 Oxidized ferredoxin (R08689, EC 1.17.7.1). Catalysed by (E)-4-hydroxy-3-methylbut-2-enyl-diphosphate synthase: SOTOND1_00060. Alternatively: 1-Hydroxy-2-methyl-2-butenyl 4-diphosphate + H2O + Oxidized flavodoxin <=> 2-C-Methyl-D-erythritol 2,4-cyclodiphosphate + Reduced flavodoxin (R10859, EC 1.17.7.3). Catalysed by (E)-4-hydroxy-3-methylbut-2-enyl-diphosphate synthase: SOTOND1_00060.
7) 1-Hydroxy-2-methyl-2-butenyl 4-diphosphate => Isopentenyl diphosphate. 1-Hydroxy-2-methyl-2-butenyl 4-diphosphate + 2 Reduced ferredoxin + 2 H+ <=> Isopentenyl diphosphate + 2 Oxidized ferredoxin + H2O (R05884, EC 1.17.7.4). Catalysed by 4-hydroxy-3-methylbut-2-en-1-yl diphosphate reductase: SOTOND1_00920.
8) Isopentenyl diphosphate <=> Dimethylallyl diphosphate. Reaction R01123.

## Reaction sequence 2
1) Dimethylallyl diphosphate + Isopentenyl diphosphate => Geranyl diphosphate. Dimethylallyl diphosphate + Isopentenyl diphosphate <=> Diphosphate + Geranyl diphosphate (R01658, EC 2.5.1.1). Catalysed by geranylgeranyl diphosphate synthase, type II: SOTOND1_00666.
2) Geranyl diphosphate + Isopentenyl diphosphate => trans,trans-Farnesyl diphosphate. Geranyl diphosphate + Isopentenyl diphosphate <=> Diphosphate + trans,trans-Farnesyl diphosphate (R02003, EC 2.5.1.10). Catalysed by geranylgeranyl diphosphate synthase, type II: SOTOND1_00666.
3) trans,trans-Farnesyl diphosphate + Isopentenyl diphosphate => Geranylgeranyl diphosphate. trans,trans-Farnesyl diphosphate + Isopentenyl diphosphate <=> Diphosphate + Geranylgeranyl diphosphate (R02061, EC 2.5.1.29). Catalysed by geranylgeranyl diphosphate synthase, type II: SOTOND1_00666.

## Further reactions
trans-Anhydromevalonate 5-phosphate => Isopentenyl phosphate. trans-Anhydromevalonate 5-phosphate <=> Isopentenyl phosphate + CO2 (R12895, EC 4.1.1.126). Catalysed by flavin prenyltransferase: SOTOND1_00228.
1-Hydroxy-2-methyl-2-butenyl 4-diphosphate => Dimethylallyl diphosphate. Dimethylallyl diphosphate + 2 Oxidized ferredoxin + H2O <=> 1-Hydroxy-2-methyl-2-butenyl 4-diphosphate + 2 Reduced ferredoxin + 2 H+ (R08210, EC 1.17.7.4). Catalysed by 4-hydroxy-3-methylbut-2-en-1-yl diphosphate reductase: SOTOND1_00920.
trans,trans-Farnesyl diphosphate => di-trans,poly-cis-Undecaprenyl diphosphate. trans,trans-Farnesyl diphosphate + 8 Isopentenyl diphosphate <=> di-trans,poly-cis-Undecaprenyl diphosphate + 8 Diphosphate (R06447, EC 2.5.1.31). Catalysed by undecaprenyl diphosphate synthase: SOTOND1_00477.

This pathway is Terpenoid backbone biosynthesis - Chlamydia trachomatis D/SotonD1.
KEGG pathway ctrd00900
Class: Metabolism > Metabolism of terpenoids and polyketides

Terpenoids, also known as isoprenoids, are a large class of natural products consisting of isoprene (C5) units. There are two biosynthetic pathways, the mevalonate pathway and the non-mevalonate pathway or the MEP/DOXP pathway, for the terpenoid building blocks: isopentenyl diphosphate (IPP) and dimethylallyl diphosphate (DMAPP). The action of prenyltransferases then generates higher-order building blocks: geranyl diphosphate (GPP), farsenyl diphosphate (FPP), and geranylgeranyl diphosphate (GGPP), which are the precursors of monoterpenoids (C10), sesquiterpenoids (C15), and diterpenoids (C20), respectively. Condensation of these building blocks gives rise to the precursors of sterols (C30) and carotenoids (C40). The MEP/DOXP pathway is absent in higher animals and fungi, but in green plants the MEP/DOXP and mevalonate pathways co-exist in separate cellular compartments. The MEP/DOXP pathway, operating in the plastids, is responsible for the formation of essential oil monoterpenes and linalyl acetate, some sesquiterpenes, diterpenes, and carotenoids and phytol. The mevalonate pathway, operating in the cytosol, gives rise to triterpenes, sterols, and most sesquiterpenes.
